One subsystem of Mergem of  translated to metanetx (mergem v1.1.0) (natJimenez/eukaryo_methods), a genome-scale metabolic model of an organism or community that the file does not name: 5 reactions and 12 genes.

- (S)-malate ⇌ fumarate + H2O in the cytosol. fumarase C, encoded by gp_EGW__ZERO____FIVE____SEVEN____SIX____TWO______FOUR____SIX______ONE__.
- a menaquinol + fumarate ⇌ a menaquinone + succinate in the cytosol. succinate dehydrogenase (ubiquinone), encoded by gp_EGW__ZERO____EIGHT____FIVE____SIX____NINE______FOUR____SIX______ONE__ or gp_EGW__ONE____FOUR____ONE____SEVEN____TWO______FOUR____SIX______ONE__ or gp_EGV__NINE____TWO____EIGHT____NINE____FIVE______FOUR____SIX______ONE__ or gp_EGW__ZERO____NINE____ZERO____FOUR____ONE______FOUR____SIX______ONE__.
- succinate + CoA + ATP ⇌ succinyl-CoA + ADP + phosphate in the cytosol. succinyl-CoA synthetase, encoded by gp_EGV__NINE____SEVEN____ONE____THREE____FIVE______FOUR____SIX______ONE__ or gp_EGV__NINE____ONE____FIVE____SEVEN____ZERO______FOUR____SIX______ONE__ or gp_EGV__NINE____SEVEN____SEVEN____THREE____NINE______FOUR____SIX______ONE__ or gp_EGV__NINE____THREE____TWO____ZERO____EIGHT______FOUR____SIX______ONE__.
- (S)-malate + NAD+ ⇌ oxaloacetate + NADH + H+ in the cytosol. malate dehydrogenase, encoded by gp_EGW__ZERO____ZERO____THREE____FIVE____EIGHT______FOUR____SIX______ONE__ or gp_EGW__ZERO____ONE____EIGHT____THREE____FIVE______FOUR____SIX______ONE__.
- pyruvate + hydrogencarbonate + ATP → H+ + oxaloacetate + ADP + phosphate in the cytosol. pyruvate carboxylase, encoded by gp_EGW__ZERO____SIX____THREE____EIGHT____ZERO______FOUR____SIX______ONE__.

Subsystem: incomplete reductive TCA cycle